Terpenoid backbone biosynthesis - Lactobacillus acidophilus FSI4
KEGG pathway laf00900
Organism: Lactobacillus acidophilus FSI4 (Prokaryotes > Bacteria > Bacilli > Lactobacillus)
The steps and any description are KEGG's general ones. This genome's genes are matched to them by orthology.
Class: Metabolism > Metabolism of terpenoids and polyketides

Terpenoids, also known as isoprenoids, are a large class of natural products consisting of isoprene (C5) units. There are two biosynthetic pathways, the mevalonate pathway and the non-mevalonate pathway or the MEP/DOXP pathway, for the terpenoid building blocks: isopentenyl diphosphate (IPP) and dimethylallyl diphosphate (DMAPP). The action of prenyltransferases then generates higher-order building blocks: geranyl diphosphate (GPP), farsenyl diphosphate (FPP), and geranylgeranyl diphosphate (GGPP), which are the precursors of monoterpenoids (C10), sesquiterpenoids (C15), and diterpenoids (C20), respectively. Condensation of these building blocks gives rise to the precursors of sterols (C30) and carotenoids (C40). The MEP/DOXP pathway is absent in higher animals and fungi, but in green plants the MEP/DOXP and mevalonate pathways co-exist in separate cellular compartments. The MEP/DOXP pathway, operating in the plastids, is responsible for the formation of essential oil monoterpenes and linalyl acetate, some sesquiterpenes, diterpenes, and carotenoids and phytol. The mevalonate pathway, operating in the cytosol, gives rise to triterpenes, sterols, and most sesquiterpenes.

C10-C20 isoprenoid biosynthesis, bacteria (module M00364, complete in this genome):
1) Dimethylallyl diphosphate + Isopentenyl diphosphate => Geranyl diphosphate. Dimethylallyl diphosphate + Isopentenyl diphosphate <=> Diphosphate + Geranyl diphosphate (R01658, EC 2.5.1.1). Catalysed by geranylgeranyl diphosphate synthase, type II: SD55_1318.
2) Geranyl diphosphate + Isopentenyl diphosphate => trans,trans-Farnesyl diphosphate. Geranyl diphosphate + Isopentenyl diphosphate <=> Diphosphate + trans,trans-Farnesyl diphosphate (R02003, EC 2.5.1.10). Catalysed by geranylgeranyl diphosphate synthase, type II: SD55_1318.
3) trans,trans-Farnesyl diphosphate + Isopentenyl diphosphate => Geranylgeranyl diphosphate. trans,trans-Farnesyl diphosphate + Isopentenyl diphosphate <=> Diphosphate + Geranylgeranyl diphosphate (R02061, EC 2.5.1.29). Catalysed by geranylgeranyl diphosphate synthase, type II: SD55_1318.

C5 isoprenoid biosynthesis, mevalonate pathway (module M00095, partly present):
1) Acetyl-CoA <=> Acetoacetyl-CoA. 2 Acetyl-CoA <=> CoA + Acetoacetyl-CoA (R00238, EC 2.3.1.9). Catalysed by acetyl-CoA C-acetyltransferase: thil (SD55_0650).
2) Acetoacetyl-CoA + Acetyl-CoA => (S)-3-Hydroxy-3-methylglutaryl-CoA. (S)-3-Hydroxy-3-methylglutaryl-CoA + CoA <=> Acetyl-CoA + H2O + Acetoacetyl-CoA (R01978, EC 2.3.3.10). Catalysed by hydroxymethylglutaryl-CoA synthase: hmcS (SD55_0652).
3) (S)-3-Hydroxy-3-methylglutaryl-CoA => (R)-Mevalonate. Reaction R02082. No gene is listed for this step.
4) (R)-Mevalonate => (R)-5-Phosphomevalonate. ATP + (R)-Mevalonate <=> ADP + (R)-5-Phosphomevalonate (R02245, EC 2.7.1.36). Catalysed by mevalonate kinase: mvaK (SD55_1172).
5) (R)-5-Phosphomevalonate => (R)-5-Diphosphomevalonate. ATP + (R)-5-Phosphomevalonate <=> ADP + (R)-5-Diphosphomevalonate (R03245, EC 2.7.4.2). Catalysed by phosphomevalonate kinase: SD55_1174.
6) (R)-5-Diphosphomevalonate => Isopentenyl diphosphate. ATP + (R)-5-Diphosphomevalonate <=> ADP + Orthophosphate + Isopentenyl diphosphate + CO2 (R01121, EC 4.1.1.33). Catalysed by diphosphomevalonate decarboxylase: mvaD (SD55_1173).
7) Isopentenyl diphosphate <=> Dimethylallyl diphosphate (R01123, EC 5.3.3.2). Catalysed by isopentenyl-diphosphate Delta-isomerase: SD55_1175.

Further reactions:
* (S)-3-Hydroxy-3-methylglutaryl-CoA <=> (R)-Mevalonate. (R)-Mevalonate + CoA + 2 NAD+ <=> (S)-3-Hydroxy-3-methylglutaryl-CoA + 2 NADH + 2 H+ (R02081, EC 1.1.1.88). Catalysed by hydroxymethylglutaryl-CoA reductase: hmdH (SD55_0651).
* D-Glyceraldehyde 3-phosphate + Pyruvate <=> 1-Deoxy-D-xylulose 5-phosphate. Pyruvate + D-Glyceraldehyde 3-phosphate <=> 1-Deoxy-D-xylulose 5-phosphate + CO2 (R05636, EC 2.2.1.7). Catalysed by 1-deoxy-D-xylulose-5-phosphate synthase: SD55_0352.
* trans,trans-Farnesyl diphosphate => di-trans,poly-cis-Undecaprenyl diphosphate. trans,trans-Farnesyl diphosphate + 8 Isopentenyl diphosphate <=> di-trans,poly-cis-Undecaprenyl diphosphate + 8 Diphosphate (R06447, EC 2.5.1.31). Catalysed by undecaprenyl diphosphate synthase: SD55_1260.

Modules complete in this genome:
* C10-C20 isoprenoid biosynthesis, bacteria (M00364)
